One subsystem of Path2Models BMID000000141660, a genome-scale metabolic model of Staphylococcus aureus (strain COL): 8 reactions and 4 genes.
The model assigns no subsystems; reactions are grouped by the KEGG pathway of their KEGG reaction, so a group may be only a fragment of its pathway. Arrows are two-way because the pipeline did not curate directions.

1. ATP:pyridoxal 5'-phosphotransferase, EC 2.7.1.35
   H(+) + pyridoxamine 5'-phosphate(1-) + ADP ⇌ ATP + pyridoxaminium(1+)  (intracellular)
   Genes: SACOL0626

2. pyridoxamine-5'-phosphate phosphohydrolase, EC 3.1.3.74
   H2O + pyridoxamine 5'-phosphate(1-) ⇌ pyridoxaminium(1+) + phosphate  (intracellular)
   Genes: SACOL0626

3. ATP:pyridoxine 5'-phosphotransferase, EC 2.7.1.-, 2.7.1.35
   H(+) + pyridoxine 5'-phosphate(2-) + ADP ⇌ ATP + pyridoxine  (intracellular)
   Genes: SACOL0626

4. pyridoxine-5'-phosphate phosphohydrolase, EC 3.1.3.74
   H2O + pyridoxine 5'-phosphate(2-) ⇌ pyridoxine + phosphate  (intracellular)
   Genes: SACOL0626

5. O-Phospho-4-hydroxy-L-threonine phospho-lyase (adding water), EC 4.2.3.1
   H2O + 4-(phosphonooxy)-L-threonine ⇌ 4-hydroxy-L-threonine + phosphate  (intracellular)
   Genes: SACOL1363

6. Pyridoxal 5-phosphate synthase, EC 4.3.3.6
   H(+) + pyridoxal 5'-phosphate + 3 H2O + L-glutamate + phosphate ⇌ D-ribulose 5-phosphate(2-) + L-glutamine zwitterion + D-glyceraldehyde 3-phosphate  (intracellular)
   Genes: SACOL0565 or SACOL0564

7. ATP:pyridoxal 5'-phosphotransferase, EC 2.7.1.35
   H(+) + pyridoxal 5'-phosphate + ADP ⇌ ATP + pyridoxal  (intracellular)
   Genes: SACOL0626

8. pyridoxal-5'-phosphate phosphohydrolase, EC 3.1.3.74
   pyridoxal + phosphate ⇌ pyridoxal 5'-phosphate + H2O  (intracellular)
   Genes: SACOL0626

Genes: SACOL0565, SACOL0564, SACOL0626, SACOL1363

Subsystem: Vitamin B6 metabolism